Path2Models BMID000000141352: Valine, leucine and isoleucine degradation
Organism: Eggerthella sp. (strain YY7918)
8 reactions and 9 genes.
The model assigns no subsystems; reactions are grouped by the KEGG pathway of their KEGG reaction, so a group may be only a fragment of its pathway. Arrows are two-way because the pipeline did not curate directions.

1. Methylmalonyl-CoA epimerase, EC 5.1.99.1
   (R)-methylmalonyl-CoA(5-) <-> (S)-methylmalonyl-CoA(5-)  (intracellular)
   Genes: EGYY_15790

2. L-Isoleucine:oxygen oxidoreductase (deaminating), EC 1.4.3.2
   H2O + L-isoleucine zwitterion + dioxygen <-> NH4(+) + hydrogen peroxide + (S)-3-methyl-2-oxovalerate  (intracellular)
   Genes: EGYY_23670

3. L-Isoleucine:2-oxoglutarate aminotransferase, EC 2.6.1.42, 2.6.1.67
   2-oxoglutarate + L-isoleucine zwitterion <-> (S)-3-methyl-2-oxovalerate + L-glutamate  (intracellular)
   Genes: EGYY_23670

4. L-Valine:2-oxoglutarate aminotransferase, EC 2.6.1.42, 2.6.1.6
   3-methyl-2-oxobutanoate + L-glutamate <-> L-valine zwitterion + 2-oxoglutarate  (intracellular)
   Genes: EGYY_23670

5. L-Leucine:2-oxoglutarate aminotransferase, EC 2.6.1.42, 2.6.1.6, 2.6.1.67
   4-methyl-2-oxopentanoate + L-glutamate <-> L-leucine zwitterion + 2-oxoglutarate  (intracellular)
   Genes: EGYY_23670

6. L-leucine:NAD+ oxidoreductase (deaminating), EC 1.4.1.9
   H(+) + NADH(2-) + NH4(+) + 4-methyl-2-oxopentanoate <-> L-leucine zwitterion + H2O + NAD(+)  (intracellular)
   Genes: EGYY_23670

7. L-Valine:NAD+ oxidoreductase(deaminating), EC 1.4.1.23, 1.4.1.9
   H(+) + NADH(2-) + NH4(+) + 3-methyl-2-oxobutanoate <-> L-valine zwitterion + H2O + NAD(+)  (intracellular)
   Genes: EGYY_23670

8. enzyme N6-(dihydrolipoyl)lysine:NAD+ oxidoreductase, EC 1.8.1.4
   H(+) + NADH(2-) + Enzyme N6-(lipoyl)lysine <-> dihydrolipoylprotein + NAD(+)  (intracellular)
   Genes: EGYY_13470 or EGYY_13480 or EGYY_13490 or EGYY_13500 or EGYY_23120 or EGYY_23130 or EGYY_23140